Generated by homology with MetaCyc database (JunGeng/Microbiota-D3), a genome-scale metabolic model of Eggerthella lenta DSM 2243: subsystems with one or two reactions (part 5 of 5)

1. tryptophanmdashpyruvate aminotransferase;L-tryptophan:pyruvate aminotransferase, EC 2.6.1.99
   pyruvate + L-tryptophan <-> (indol-3-yl)pyruvate + L-alanine  (system)
   Genes: hisC [WP_015760393.1]
   Evidence: PMID 18394996
Subsystem: indolmycin biosynthesis

1. 5-methylthioadenosine deaminase;S-methyl-5'-thioadenosine deaminase, EC 3.5.4.31
   S-methyl-5'-thioadenosine + H+ + H2O -> S-methyl-5'-thioinosine + ammonium  (system)
   Genes: LUA64_RS13080 [WP_009305197.1] or WP_009306405.1
Subsystem: S-methyl-5'-thioadenosine degradation III

1. thiosulfate reductase (quinone), EC 1.8.5.5
   MQH2 + thiosulfate -> hydrogen sulfide + Menaquinones + H+ + sulfite  (system)
   Genes: LUA64_RS13550 [WP_009305279.1] or WP_009306867.1 or WP_009607964.1 or WP_009607965.1 or WP_009607966.1 or WP_009608020.1 or WP_009608072.1 or WP_009608205.1 or LUA64_RS02250 [WP_015759988.1] or LUA64_RS02355 [WP_015759999.1] or LUA64_RS02510 [WP_015760014.1] or WP_015761456.1
Subsystem: thiosulfate disproportionation III (quinone)

1. riboflavin kinase, EC 2.7.1.26
   ATP + riboflavin -> ADP + FMN + H+  (system)
   Genes: WP_009609234.1
Subsystem: 5,6-dimethylbenzimidazole biosynthesis I (aerobic)

1. riboflavin kinase, EC 2.7.1.26
   ATP + riboflavin -> ADP + FMN + H+  (system)
   Genes: WP_009609234.1
Subsystem: roseoflavin biosynthesis

1. rhamnulose-1-phosphate aldolase;L-rhamnulose 1-phosphate aldolase, EC 4.1.2.19
   L-rhamnulose 1-phosphate <-> glycerone phosphate + (S)-lactaldehyde  (system)
   Genes: WP_015760402.1
Subsystem: L-rhamnose degradation I

1. glucosyl-oleandomycin-exporting ATPase, EC 7.6.2.2
   ATP + H2O -> ADP + H+ + phosphate  (system)
   Genes: WP_009304412.1 or WP_009306856.1 or WP_015760522.1
Subsystem: oleandomycin activation/inactivation

1. alpha-D-ribose-1-[N-(phosphonomethyl)glycine]-5-triphosphate diphosphatase, EC 3.6.1.63
   alpha-D-ribose-1-[N-(phosphonomethyl)glycine] 5-triphosphate + H2O -> alpha-D-ribose-1-[N-(phosphonomethyl)glycine] 5-phosphate + diphosphate + H+  (system)
   Genes: LUA64_RS01105 [WP_015759890.1]
   Evidence: PMID 22089136
2. alpha-D-ribose-1-[N-(phosphonomethyl)glycine]-5-phosphate C-P-lyase, EC 4.7.1.1
   alpha-D-ribose-1-[N-(phosphonomethyl)glycine] 5-phosphate + A(H2) + S-Adenosyl-L-methionine -> an oxidized electron carrier + 5'-deoxyadenosine + 5-phospho-alpha-D-ribose 1,2-cyclic phosphate + L-methionine + sarcosine  (system)
   Genes: LUA64_RS01095 [WP_009608036.1]
   Evidence: PMID 22089136
Subsystem: glyphosate degradation III

1. alpha-D-ribose-1-(2-N-acetamidomethylphosphonate)-5-triphosphate synthase, EC 2.7.8.37
   ATP + (acetamidomethyl)phosphonate -> adenine + alpha-D-ribose 1-(acetamidomethylphosphonate) 5-triphosphate  (system)
   Genes: LUA64_RS01110 [WP_009305809.1] or WP_015759889.1
   Evidence: PMID 22089136
Subsystem: (aminomethyl)phosphonate degradation

1. pyridoxal 5'-phosphate synthase, EC 4.3.3.6
   aldehydo-D-ribose 5-phosphate + D-glyceraldehyde 3-phosphate + L-glutamine -> L-glutamate + H+ + pyridoxal 5'-phosphate + phosphate + 3 H2O  (system)
   Genes: pdxS [WP_009304759.1]
Subsystem: pyridoxal 5'-phosphate biosynthesis II

1. L-erythrulose 1-kinase, EC 2.7.1.209
   ATP + L-erythrulose -> ADP + L-erythrulose 1-phosphate + H+  (system)
   Genes: WP_015760482.1
   Evidence: PMID 26560079
Subsystem: L-threitol degradation

1. xanthosine phosphorylase;purine nucleoside phosphorylase, EC 2.4.2.1
   phosphate + xanthosine -> alpha-D-ribose-1-phosphate + xanthine  (system)
   Genes: LUA64_RS09045 [WP_009304254.1]
   Evidence: PMID 11337031, 12180982
Subsystem: xanthine and xanthosine salvage

1. cyclohex-1-ene-1-carbonyl-CoA dehydrogenase, EC 1.3.8.10
   cyclohex-1-ene-1-carbonyl-CoA + ETF-Oxidized + H+ <-> cyclohex-1,5-diene-1-carbonyl-CoA + ETF-Reduced  (system)
   Genes: WP_015760814.1
Subsystem: benzoate fermentation (to acetate and cyclohexane carboxylate)

1. uracil phosphoribosyltransferase, EC 2.4.2.9
   5-phospho-alpha-D-ribose 1-diphosphate + uracil -> diphosphate + UMP  (system)
   Genes: upp [WP_009304829.1]
Subsystem: pyrimidine nucleobases salvage I

1. undecaprenyl pyrophosphate phosphatase, EC 3.6.1.27
   di-trans,octa-cis-undecaprenyl diphosphate + H2O -> di-trans,octa-cis-undecaprenyl phosphate + H+ + phosphate  (system)
   Genes: LUA64_RS04440 [WP_009304915.1]
Subsystem: di-trans,poly-cis-undecaprenyl phosphate biosynthesis

1. UDP-glucose 4-epimerase;UDP-galactose 4-epimerase;UDP-D-glucose/UDP-D-galactose 4-epimerase;UDP-glucose-4-epimerase, EC 5.1.3.2
   UDP-alpha-D-glucose <-> UDP-alpha-D-galactose  (system)
   Genes: WP_009608482.1
Subsystem: D-galactose degradation I (Leloir pathway)

1. UDP-glucose 4-epimerase;UDP-galactose 4-epimerase;UDP-D-glucose/UDP-D-galactose 4-epimerase;UDP-glucose-4-epimerase, EC 5.1.3.2
   UDP-alpha-D-glucose <-> UDP-alpha-D-galactose  (system)
   Genes: WP_009608482.1
Subsystem: D-galactose degradation V (Leloir pathway)

1. UDP-glucose 4-epimerase;UDP-galactose 4-epimerase;UDP-D-glucose/UDP-D-galactose 4-epimerase;UDP-glucose-4-epimerase, EC 5.1.3.2
   UDP-alpha-D-glucose <-> UDP-alpha-D-galactose  (system)
   Genes: WP_009608482.1
Subsystem: D-galactose detoxification

1. UDP-glucose 4-epimerase;UDP-galactose 4-epimerase;UDP-D-glucose/UDP-D-galactose 4-epimerase;UDP-glucose-4-epimerase, EC 5.1.3.2
   UDP-alpha-D-glucose <-> UDP-alpha-D-galactose  (system)
   Genes: WP_009608482.1
Subsystem: UDP-alpha-D-galactose biosynthesis

1. UDP-glucose 4-epimerase;UDP-galactose 4-epimerase;UDP-D-glucose/UDP-D-galactose 4-epimerase;UDP-glucose-4-epimerase, EC 5.1.3.2
   UDP-alpha-D-glucose <-> UDP-alpha-D-galactose  (system)
   Genes: WP_009608482.1
Subsystem: colanic acid building blocks biosynthesis

1. tert-butyl formate deformylase
   tert-butyl formate + H2O -> tert-butyl alcohol + formate + H+  (system)
   Genes: LUA64_RS03785 [WP_009608742.1]
   Evidence: PMID 23116604
Subsystem: methyl tert-butyl ether degradation

1. UDP-N-acetylglucosamine 2-epimerase;UDP-N-acetyl glucosamine 2-epimerase, EC 5.1.3.14
   UDP-N-acetyl-alpha-D-glucosamine <-> UDP-N-acetyl-alpha-D-mannosamine  (system)
   Genes: WP_015760661.1 or WP_015761183.1
Subsystem: UDP-N-acetyl-alpha-D-mannosaminouronate biosynthesis

1. UDP-N-acetylglucosamine C4-epimerase;UDP-N-acetylgalactosamine 4-epimerase;UDP-N-acetylglucosamine 4-epimerase;UDP-N-acetylglucosamine 4'-epimerase;UDP-N-acetyl-glucosamine 4-epimerase, EC 5.1.3.7
   UDP-N-acetyl-alpha-D-glucosamine <-> UDP-N-acetyl-alpha-D-galactosamine  (system)
   Genes: WP_009608482.1
Subsystem: UDP-N-acetyl-D-galactosamine biosynthesis I

1. quercetin 2,3-dioxygenase, EC 1.13.11.24
   quercetin + oxygen -> 2-protocatechuoylphloroglucinolcarboxylate + carbon monoxide  (system)
   Genes: LUA64_RS05015 [WP_015760386.1]
Subsystem: rutin degradation

1. triose phosphate isomerase;D-glyceraldehyde-3-phosphate aldose-ketose-isomerase;triosephosphate isomerase;triose-phosphate isomerase, EC 5.3.1.1
   D-glyceraldehyde 3-phosphate <-> glycerone phosphate  (system)
   Genes: tpiA [WP_009307176.1]
Subsystem: sucrose degradation V (sucrose alpha-glucosidase)

1. pyruvate carboxylase, EC 6.4.1.1
   ATP + hydrogencarbonate + pyruvate -> ADP + oxaloacetate + H+ + phosphate  (system)
   Genes: WP_009305746.1 or WP_015761250.1
2. phosphoenolpyruvate carboxylase, EC 4.1.1.31
   hydrogencarbonate + phosphoenolpyruvate -> oxaloacetate + phosphate  (system)
   Genes: WP_009608513.1
Subsystem: Methanobacterium thermoautotrophicum biosynthetic metabolism

1. pyrroline-5-carboxylate reductase;PCA reductase, EC 1.5.1.2
   (S)-1-pyrroline-5-carboxylate + NADH-P-OR-NOP + 2 H+ -> NAD(P)+ + L-proline  (system)
   Genes: WP_015761060.1
Subsystem: L-arginine degradation VI (arginase 2 pathway)

1. pyrroline-5-carboxylate reductase;PCA reductase, EC 1.5.1.2
   (S)-1-pyrroline-5-carboxylate + NADH-P-OR-NOP + 2 H+ -> NAD(P)+ + L-proline  (system)
   Genes: WP_015761060.1
Subsystem: L-ornithine degradation II (Stickland reaction)

1. trehalose-6-phosphate phosphatase, EC 3.1.3.12
   alpha,alpha-trehalose 6-phosphate + H2O -> phosphate + alpha,alpha-trehalose  (system)
   Genes: WP_009304168.1
Subsystem: glycogen biosynthesis III (from alpha-maltose 1-phosphate)

1. trehalose-6-phosphate synthase;UDP-glucose:D-glucose-6-phosphate 1-alpha-D-glucosyltransferase, EC 2.4.1.15
   UDP-alpha-D-glucose + D-glucose-6-phosphate -> H+ + alpha,alpha-trehalose 6-phosphate + UDP  (system)
   Genes: WP_009304168.1
2. trehalose-6-phosphate phosphatase, EC 3.1.3.12
   alpha,alpha-trehalose 6-phosphate + H2O -> phosphate + alpha,alpha-trehalose  (system)
   Genes: WP_009304168.1
Subsystem: trehalose biosynthesis I

1. trehalose-6-phosphate phosphatase, EC 3.1.3.12
   alpha,alpha-trehalose 6-phosphate + H2O -> phosphate + alpha,alpha-trehalose  (system)
   Genes: WP_009304168.1
Subsystem: trehalose biosynthesis II

1. trehalose-6-phosphate phosphatase, EC 3.1.3.12
   alpha,alpha-trehalose 6-phosphate + H2O -> phosphate + alpha,alpha-trehalose  (system)
   Genes: WP_009304168.1
Subsystem: trehalose biosynthesis III

1. 4-amino-2-methyl-5-phosphomethylpyrimidine kinase;HMP-P kinase;4-amino-2-methyl-5-hydroxymethylpyrimidine phosphate kinase;hydroxymethylpyrimidine phosphate (HMP-P) kinase, EC 2.7.4.7
   4-amino-2-methyl-5-(phosphooxymethyl)pyrimidine + ATP -> ADP + 4-amino-2-methyl-5-(diphosphooxymethyl)pyrimidine  (system)
   Genes: thiE [WP_015760931.1]
Subsystem: 4-amino-2-methyl-5-diphosphomethylpyrimidine biosynthesis

1. 4-amino-2-methyl-5-phosphomethylpyrimidine kinase;HMP-P kinase;4-amino-2-methyl-5-hydroxymethylpyrimidine phosphate kinase;hydroxymethylpyrimidine phosphate (HMP-P) kinase, EC 2.7.4.7
   4-amino-2-methyl-5-(phosphooxymethyl)pyrimidine + ATP -> ADP + 4-amino-2-methyl-5-(diphosphooxymethyl)pyrimidine  (system)
   Genes: thiE [WP_015760931.1]
2. amidophosphoribosyltransferase;phosphoribosylpyrophosphate amidotransferase, EC 2.4.2.14
   5-phospho-beta-D-ribosylamine + L-glutamate + diphosphate <-> L-glutamine + 5-phospho-alpha-D-ribose 1-diphosphate + H2O  (system)
   Genes: WP_015760116.1 or WP_015760135.1
Subsystem: 4-amino-2-methyl-5-diphosphomethylpyrimidine biosynthesis (yeast)

1. HMP kinase;4-amino-2-methyl-5-hydroxymethylpyrimidine kinase;hydroxymethylpyrimidine (HMP) kinase, EC 2.7.1.49
   ATP + 4-amino-2-methyl-5-pyrimidinemethanol -> ADP + 4-amino-2-methyl-5-(phosphooxymethyl)pyrimidine + H+  (system)
   Genes: thiE [WP_015760931.1]
2. 4-amino-2-methyl-5-phosphomethylpyrimidine kinase;HMP-P kinase;4-amino-2-methyl-5-hydroxymethylpyrimidine phosphate kinase;hydroxymethylpyrimidine phosphate (HMP-P) kinase, EC 2.7.4.7
   4-amino-2-methyl-5-(phosphooxymethyl)pyrimidine + ATP -> ADP + 4-amino-2-methyl-5-(diphosphooxymethyl)pyrimidine  (system)
   Genes: thiE [WP_015760931.1]
Subsystem: hydroxymethylpyrimidine salvage

1. phosphoserine transaminase;phosphoserine aminotransferase;3-phosphoserine aminotransferase, EC 2.6.1.52
   2-oxoglutarate + 3-phospho-L-serine <-> 3-phosphooxypyruvate + L-glutamate  (system)
   Genes: WP_015760524.1
2. D-3-phosphoglycerate dehydrogenase, EC 1.1.1.95
   3-phospho-D-glycerate + NAD+ <-> 3-phosphooxypyruvate + NADH + H+  (system)
   Genes: serA [WP_009304313.1] or WP_015760308.1
Subsystem: L-cysteine biosynthesis IX (Trichomonas vaginalis)

1. phosphoserine transaminase;phosphoserine aminotransferase;3-phosphoserine aminotransferase, EC 2.6.1.52
   2-oxoglutarate + 3-phospho-L-serine <-> 3-phosphooxypyruvate + L-glutamate  (system)
   Genes: WP_015760524.1
2. D-3-phosphoglycerate dehydrogenase, EC 1.1.1.95
   3-phospho-D-glycerate + NAD+ <-> 3-phosphooxypyruvate + NADH + H+  (system)
   Genes: serA [WP_009304313.1] or WP_015760308.1
Subsystem: L-serine biosynthesis I

1. ribose-phosphate pyrophosphokinase;ribose-phosphate diphosphokinase, EC 2.7.6.1
   ATP + ribose-5-phosphate <-> AMP + H+ + 5-phospho-alpha-D-ribose 1-diphosphate  (system)
   Genes: LUA64_RS12710 [WP_015761395.1]
Subsystem: PRPP biosynthesis

1. protoporphyrin ferrochelatase;deferrochelatase, EC 4.99.1.1
   ferroheme b + 2 H+ <-> Fe2+ + protoporphyrin IX  (system)
   Genes: hemH [WP_015760634.1]
Subsystem: heme b biosynthesis I (aerobic)

1. protoporphyrin ferrochelatase;deferrochelatase, EC 4.99.1.1
   ferroheme b + 2 H+ <-> Fe2+ + protoporphyrin IX  (system)
   Genes: hemH [WP_015760634.1]
Subsystem: heme b biosynthesis II (anaerobic)

1. protoporphyrin ferrochelatase;deferrochelatase, EC 4.99.1.1
   ferroheme b + 2 H+ <-> Fe2+ + protoporphyrin IX  (system)
   Genes: hemH [WP_015760634.1]
Subsystem: superpathway of heme b biosynthesis from uroporphyrinogen-III

1. threonine synthase, EC 4.2.3.1
   O-phospho-L-homoserine + H2O -> phosphate + L-threonine  (system)
   Genes: WP_009306178.1
Subsystem: L-threonine biosynthesis

1. 3-oxo-lithocholate 3-dehydrogenase;isolithocholate 3-dehydrogenase, EC 1.1.1.393
   3-dehydrolithocholate + NADPH + H+ -> isolithocholate + NADP+  (system)
   Genes: WP_015760525.1
2. 3-oxo-deoxycholate 3-dehydrogenase, EC 1.1.1.393
   3-dehydrodeoxycholate + NADPH + H+ -> isodeoxycholate + NADP+  (system)
   Genes: WP_015760525.1
Subsystem: iso-bile acids biosynthesis II

1. threonine dehydrogenase;L-threonine dehydrogenase, EC 1.1.1.103
   NAD+ + L-threonine -> L-2-amino-3-oxobutanoate + NADH + H+  (system)
   Genes: WP_015761210.1
Subsystem: L-threonine degradation II

1. threonine dehydrogenase;L-threonine dehydrogenase, EC 1.1.1.103
   NAD+ + L-threonine -> L-2-amino-3-oxobutanoate + NADH + H+  (system)
   Genes: WP_015761210.1
Subsystem: L-threonine degradation III (to methylglyoxal)

1. threonine dehydrogenase;L-threonine dehydrogenase, EC 1.1.1.103
   NAD+ + L-threonine -> L-2-amino-3-oxobutanoate + NADH + H+  (system)
   Genes: WP_015761210.1
Subsystem: aminopropanol phosphate biosynthesis II

1. hydroxyethylthiazole kinase, EC 2.7.1.50
   ATP + 5-(2-hydroxyethyl)-4-methylthiazole -> ADP + H+ + 4-methyl-5-(2-phosphooxyethyl)thiazole  (system)
   Genes: WP_015760932.1
2. TMP diphosphorylase;thiamine-phosphate diphosphorylase;thiamine monophosphate pyrophosphorylase;thiamine phosphate synthase, EC 2.5.1.3
   4-amino-2-methyl-5-(diphosphooxymethyl)pyrimidine + H+ + 4-methyl-5-(2-phosphooxyethyl)thiazole -> diphosphate + thiamine phosphate  (system)
   Genes: thiE [WP_015760931.1]
Subsystem: thiamine salvage II

1. TMP diphosphorylase;thiamine-phosphate diphosphorylase;thiamine monophosphate pyrophosphorylase;thiamine phosphate synthase, EC 2.5.1.3
   4-amino-2-methyl-5-(diphosphooxymethyl)pyrimidine + H+ + 4-methyl-5-(2-phosphooxyethyl)thiazole -> diphosphate + thiamine phosphate  (system)
   Genes: thiE [WP_015760931.1]
Subsystem: thiamine diphosphate biosynthesis IV (eukaryotes)

1. porphobilinogen synthase, EC 4.2.1.24
   2 5-aminolevulinate -> porphobilinogen + H+ + 2 H2O  (system)
   Genes: WP_015760936.1
2. porphobilinogen deaminase;hydroxymethylbilane synthase, EC 2.5.1.61
   4 porphobilinogen + H2O -> 4 ammonium + preuroporphyrinogen  (system)
   Genes: WP_035585969.1
Subsystem: tetrapyrrole biosynthesis II (from glycine)

1. tagatose-1,6-bisphosphate aldolase;D-tagatose-1,6-bisphosphate aldolase;D-tagatose-1,6-diphosphate aldolase, EC 4.1.2.40
   D-tagatofuranose 1,6-bisphosphate -> glycerone phosphate + D-glyceraldehyde 3-phosphate  (system)
   Genes: WP_015760483.1
Subsystem: galactitol degradation

1. tagatose-1,6-bisphosphate aldolase;D-tagatose-1,6-bisphosphate aldolase;D-tagatose-1,6-diphosphate aldolase, EC 4.1.2.40
   D-tagatofuranose 1,6-bisphosphate -> glycerone phosphate + D-glyceraldehyde 3-phosphate  (system)
   Genes: WP_015760483.1
Subsystem: lactose and galactose degradation I

1. CDP-diacylglycerol glycerol-3-phosphate 3-phosphatidyltransferase;phosphatidylglycerophosphate synthase;CDP-diacylglycerol--glycerol-3-phosphate 3-phosphatidyltransferase;phosphatidylglycerolphosphate synthase, EC 2.7.8.5
   CDP-DAG + sn-glycerol 3-phosphate -> CMP + 1-(3-sn-phosphatidyl)-sn-glycerol 3-phosphate + H+  (system)
   Genes: pgsA [WP_015760675.1]
Subsystem: cardiolipin biosynthesis I

1. CDP-diacylglycerol glycerol-3-phosphate 3-phosphatidyltransferase;phosphatidylglycerophosphate synthase;CDP-diacylglycerol--glycerol-3-phosphate 3-phosphatidyltransferase;phosphatidylglycerolphosphate synthase, EC 2.7.8.5
   CDP-DAG + sn-glycerol 3-phosphate -> CMP + 1-(3-sn-phosphatidyl)-sn-glycerol 3-phosphate + H+  (system)
   Genes: pgsA [WP_015760675.1]
Subsystem: cardiolipin biosynthesis II

1. CDP-diacylglycerol glycerol-3-phosphate 3-phosphatidyltransferase;phosphatidylglycerophosphate synthase;CDP-diacylglycerol--glycerol-3-phosphate 3-phosphatidyltransferase;phosphatidylglycerolphosphate synthase, EC 2.7.8.5
   CDP-DAG + sn-glycerol 3-phosphate -> CMP + 1-(3-sn-phosphatidyl)-sn-glycerol 3-phosphate + H+  (system)
   Genes: pgsA [WP_015760675.1]
Subsystem: cardiolipin biosynthesis III

1. CDP-diacylglycerol glycerol-3-phosphate 3-phosphatidyltransferase;phosphatidylglycerophosphate synthase;CDP-diacylglycerol--glycerol-3-phosphate 3-phosphatidyltransferase;phosphatidylglycerolphosphate synthase, EC 2.7.8.5
   CDP-DAG + sn-glycerol 3-phosphate -> CMP + 1-(3-sn-phosphatidyl)-sn-glycerol 3-phosphate + H+  (system)
   Genes: pgsA [WP_015760675.1]
Subsystem: phosphatidylglycerol biosynthesis I (plastidic)

1. CDP-diacylglycerol glycerol-3-phosphate 3-phosphatidyltransferase;phosphatidylglycerophosphate synthase;CDP-diacylglycerol--glycerol-3-phosphate 3-phosphatidyltransferase;phosphatidylglycerolphosphate synthase, EC 2.7.8.5
   CDP-DAG + sn-glycerol 3-phosphate -> CMP + 1-(3-sn-phosphatidyl)-sn-glycerol 3-phosphate + H+  (system)
   Genes: pgsA [WP_015760675.1]
Subsystem: phosphatidylglycerol biosynthesis II (non-plastidic)

1. phosphomannomutase;phosphomannose mutase, EC 5.4.2.8
   alpha-D-mannose 1-phosphate <-> D-mannose-6-phosphate  (system)
   Genes: WP_015761528.1
2. phosphohexose isomerase;phosphoglucose isomerase;glucose-6-phosphate isomerase;Glucose-6-phosphate isomerase;glucose 6-phosphate isomerase, EC 5.3.1.9
   D-glucose-6-phosphate <-> beta-D-fructofuranose 6-phosphate  (system)
   Genes: LUA64_RS00705 [WP_009609026.1]
Subsystem: GDP-mannose biosynthesis

1. phosphomannomutase;phosphomannose mutase, EC 5.4.2.8
   alpha-D-mannose 1-phosphate <-> D-mannose-6-phosphate  (system)
   Genes: WP_015761528.1
Subsystem: L-ascorbate biosynthesis I (L-galactose pathway)

1. phosphomannomutase;phosphomannose mutase, EC 5.4.2.8
   alpha-D-mannose 1-phosphate <-> D-mannose-6-phosphate  (system)
   Genes: WP_015761528.1
Subsystem: beta-(1,4)-mannan degradation

1. phosphomannomutase;phosphomannose mutase, EC 5.4.2.8
   alpha-D-mannose 1-phosphate <-> D-mannose-6-phosphate  (system)
   Genes: WP_015761528.1
Subsystem: beta-1,4-D-mannosyl-N-acetyl-D-glucosamine degradation

1. phosphate acetyltransferase;phosphotransacetylase, EC 2.3.1.8
   acetyl-CoA + phosphate <-> acetyl phosphate + coenzyme A  (system)
   Genes: pta [WP_009307146.1]
Subsystem: sulfoacetaldehyde degradation I

1. phosphate acetyltransferase;phosphotransacetylase, EC 2.3.1.8
   acetyl-CoA + phosphate <-> acetyl phosphate + coenzyme A  (system)
   Genes: pta [WP_009307146.1]
Subsystem: sulfolactate degradation II

1. 5-hydroxybenzimidazole synthase, EC 4.1.99.23
   5-amino-1-(5-phospho-beta-D-ribosyl)imidazole + A(H2) + S-Adenosyl-L-methionine -> ammonium + an oxidized electron carrier + 5'-deoxyadenosine + 5-hydroxybenzimidazole + formate + L-methionine + 2 H+ + phosphate  (system)
   Genes: WP_081434200.1
   Evidence: PMID 26246619
Subsystem: 5,6-dimethylbenzimidazole biosynthesis II (anaerobic)

1. [(S,S)-2,3-butanediol-forming]-(S)-acetoin reductase;[(S)-acetoin forming]-(S,S)-2,3-butanediol dehydrogenase;(S)-acetoin reductase [(S,S)-2,3-butanediol forming];(S,S)-butanediol dehydrogenase, EC 1.1.1.76
   (S,S)-2,3-butanediol + NAD+ <-> (S)-acetoin + NADH + H+  (system)
   Genes: WP_009305956.1
Subsystem: (S,S)-butanediol biosynthesis

1. [(S,S)-2,3-butanediol-forming]-(S)-acetoin reductase;[(S)-acetoin forming]-(S,S)-2,3-butanediol dehydrogenase;(S)-acetoin reductase [(S,S)-2,3-butanediol forming];(S,S)-butanediol dehydrogenase, EC 1.1.1.76
   (S,S)-2,3-butanediol + NAD+ <-> (S)-acetoin + NADH + H+  (system)
   Genes: WP_009305956.1
Subsystem: (S,S)-butanediol degradation

1. phosphohexose isomerase;phosphoglucose isomerase;glucose-6-phosphate isomerase;Glucose-6-phosphate isomerase;glucose 6-phosphate isomerase, EC 5.3.1.9
   D-glucose-6-phosphate <-> beta-D-fructofuranose 6-phosphate  (system)
   Genes: LUA64_RS00705 [WP_009609026.1]
Subsystem: 1,5-anhydrofructose degradation

1. phosphohexose isomerase;phosphoglucose isomerase;glucose-6-phosphate isomerase;Glucose-6-phosphate isomerase;glucose 6-phosphate isomerase, EC 5.3.1.9
   D-glucose-6-phosphate <-> beta-D-fructofuranose 6-phosphate  (system)
   Genes: LUA64_RS00705 [WP_009609026.1]
Subsystem: D-sorbitol biosynthesis I

1. phosphohexose isomerase;phosphoglucose isomerase;glucose-6-phosphate isomerase;Glucose-6-phosphate isomerase;glucose 6-phosphate isomerase, EC 5.3.1.9
   D-glucose-6-phosphate <-> beta-D-fructofuranose 6-phosphate  (system)
   Genes: LUA64_RS00705 [WP_009609026.1]
Subsystem: chitin biosynthesis

1. phosphohexose isomerase;phosphoglucose isomerase;glucose-6-phosphate isomerase;Glucose-6-phosphate isomerase;glucose 6-phosphate isomerase, EC 5.3.1.9
   D-glucose-6-phosphate <-> beta-D-fructofuranose 6-phosphate  (system)
   Genes: LUA64_RS00705 [WP_009609026.1]
Subsystem: formaldehyde oxidation I

1. phosphohexose isomerase;phosphoglucose isomerase;glucose-6-phosphate isomerase;Glucose-6-phosphate isomerase;glucose 6-phosphate isomerase, EC 5.3.1.9
   D-glucose-6-phosphate <-> beta-D-fructofuranose 6-phosphate  (system)
   Genes: LUA64_RS00705 [WP_009609026.1]
Subsystem: starch biosynthesis

1. phosphohexose isomerase;phosphoglucose isomerase;glucose-6-phosphate isomerase;Glucose-6-phosphate isomerase;glucose 6-phosphate isomerase, EC 5.3.1.9
   D-glucose-6-phosphate <-> beta-D-fructofuranose 6-phosphate  (system)
   Genes: LUA64_RS00705 [WP_009609026.1]
Subsystem: sucrose biosynthesis III

1. phosphohexose isomerase;phosphoglucose isomerase;glucose-6-phosphate isomerase;Glucose-6-phosphate isomerase;glucose 6-phosphate isomerase, EC 5.3.1.9
   D-glucose-6-phosphate <-> beta-D-fructofuranose 6-phosphate  (system)
   Genes: LUA64_RS00705 [WP_009609026.1]
Subsystem: sucrose degradation III (sucrose invertase)

1. phosphohexose isomerase;phosphoglucose isomerase;glucose-6-phosphate isomerase;Glucose-6-phosphate isomerase;glucose 6-phosphate isomerase, EC 5.3.1.9
   D-glucose-6-phosphate <-> beta-D-fructofuranose 6-phosphate  (system)
   Genes: LUA64_RS00705 [WP_009609026.1]
Subsystem: sucrose degradation IV (sucrose phosphorylase)

1. phosphoenolpyruvate carboxylase, EC 4.1.1.31
   hydrogencarbonate + phosphoenolpyruvate -> oxaloacetate + phosphate  (system)
   Genes: WP_009608513.1
Subsystem: C4 photosynthetic carbon assimilation cycle, NADP-ME type

1. phosphoenolpyruvate carboxylase, EC 4.1.1.31
   hydrogencarbonate + phosphoenolpyruvate -> oxaloacetate + phosphate  (system)
   Genes: WP_009608513.1
Subsystem: CO2 fixation into oxaloacetate (anaplerotic)

1. phosphopantothenoylcysteine decarboxylase;4'-phosphopantothenoylcysteine decarboxylase, EC 4.1.1.36
   H+ + (R)-4'-phosphopantothenoyl-L-cysteine -> CO2 + 4'-phosphopantetheine  (system)
   Genes: coaBC [WP_015760635.1]
2. 4'-phosphopantetheine adenylyltransferase;pantetheine-phosphate adenylyltransferase;4'-phosphopantotheine adenylyltransferase, EC 2.7.7.3
   ATP + 4'-phosphopantetheine + H+ -> 3'-dephospho-CoA + diphosphate  (system)
   Genes: coaD [WP_009304514.1]
Subsystem: coenzyme A biosynthesis II (eukaryotic)

1. proto-zwittermicin A hydrolase
   proto-zwittermicin A + H2O -> zwittermicin A + CPD-18252  (system)
   Genes: WP_009307187.1
Subsystem: zwittermicin A biosynthesis

1. methionine adenosyltransferase;S-adenosylmethionine synthetase;S-adenosylmethionine synthase, EC 2.5.1.6
   ATP + L-methionine + H2O -> diphosphate + phosphate + S-Adenosyl-L-methionine  (system)
   Genes: metK [WP_009304567.1]
Subsystem: 2'-deoxymugineic acid phytosiderophore biosynthesis

1. methionine adenosyltransferase;S-adenosylmethionine synthetase;S-adenosylmethionine synthase, EC 2.5.1.6
   ATP + L-methionine + H2O -> diphosphate + phosphate + S-Adenosyl-L-methionine  (system)
   Genes: metK [WP_009304567.1]
Subsystem: S-adenosyl-L-methionine biosynthesis

1. methionine adenosyltransferase;S-adenosylmethionine synthetase;S-adenosylmethionine synthase, EC 2.5.1.6
   ATP + L-methionine + H2O -> diphosphate + phosphate + S-Adenosyl-L-methionine  (system)
   Genes: metK [WP_009304567.1]
Subsystem: ethylene biosynthesis I (plants)

1. nicotinate mononucleotide adenylyltransferase;nicotinate-mononucleotide adenylyltransferase;nicotinamide mononucleotide adenylyltransferase;nicotinate nucleotide adenylyltransferase, EC 2.7.7.18
   ATP + beta-nicotinate D-ribonucleotide + H+ -> nicotinate adenine dinucleotide + diphosphate  (system)
   Genes: nadD [WP_009304127.1]
Subsystem: NAD biosynthesis from 2-amino-3-carboxymuconate semialdehyde

1. nicotinate mononucleotide adenylyltransferase;nicotinate-mononucleotide adenylyltransferase;nicotinamide mononucleotide adenylyltransferase;nicotinate nucleotide adenylyltransferase, EC 2.7.7.18
   ATP + beta-nicotinate D-ribonucleotide + H+ -> nicotinate adenine dinucleotide + diphosphate  (system)
   Genes: nadD [WP_009304127.1]
Subsystem: NAD de novo biosynthesis I (from aspartate)

1. nicotinate mononucleotide adenylyltransferase;nicotinate-mononucleotide adenylyltransferase;nicotinamide mononucleotide adenylyltransferase;nicotinate nucleotide adenylyltransferase, EC 2.7.7.18
   ATP + beta-nicotinate D-ribonucleotide + H+ -> nicotinate adenine dinucleotide + diphosphate  (system)
   Genes: nadD [WP_009304127.1]
Subsystem: NAD salvage pathway I (PNC VI cycle)

1. nicotinate mononucleotide adenylyltransferase;nicotinate-mononucleotide adenylyltransferase;nicotinamide mononucleotide adenylyltransferase;nicotinate nucleotide adenylyltransferase, EC 2.7.7.18
   ATP + beta-nicotinate D-ribonucleotide + H+ -> nicotinate adenine dinucleotide + diphosphate  (system)
   Genes: nadD [WP_009304127.1]
Subsystem: NAD salvage pathway II (PNC IV cycle)

1. nicotinate mononucleotide adenylyltransferase;nicotinate-mononucleotide adenylyltransferase;nicotinamide mononucleotide adenylyltransferase;nicotinate nucleotide adenylyltransferase, EC 2.7.7.18
   ATP + beta-nicotinate D-ribonucleotide + H+ -> nicotinate adenine dinucleotide + diphosphate  (system)
   Genes: nadD [WP_009304127.1]
Subsystem: NAD salvage pathway V (PNC V cycle)

1. nicotinate mononucleotide adenylyltransferase;nicotinate-mononucleotide adenylyltransferase;nicotinamide mononucleotide adenylyltransferase;nicotinate nucleotide adenylyltransferase, EC 2.7.7.18
   ATP + beta-nicotinate D-ribonucleotide + H+ -> nicotinate adenine dinucleotide + diphosphate  (system)
   Genes: nadD [WP_009304127.1]
Subsystem: pyridine nucleotide cycling (plants)

1. N-acetylmannosamine-6-phosphate 2-epimerase, EC 5.1.3.9
   N-acetyl-D-mannosamine 6-phosphate <-> N-Acetyl-D-glucosamine 6-phosphate  (system)
   Genes: WP_015760982.1
Subsystem: N-acetylneuraminate and N-acetylmannosamine degradation I

1. NAD kinase;NAD(+) kinase, EC 2.7.1.23
   ATP + NAD+ -> ADP + NADP+ + H+  (system)
   Genes: WP_015760970.1
Subsystem: NAD phosphorylation and dephosphorylation

1. NAD kinase;NAD(+) kinase, EC 2.7.1.23
   ATP + NAD+ -> ADP + NADP+ + H+  (system)
   Genes: WP_015760970.1
Subsystem: NAD phosphorylation and transhydrogenation

1. NAD kinase;NAD(+) kinase, EC 2.7.1.23
   ATP + NAD+ -> ADP + NADP+ + H+  (system)
   Genes: WP_015760970.1
Subsystem: NAD/NADP-NADH/NADPH mitochondrial interconversion (yeast)

1. peptidoglycan DD-transpeptidase, EC 3.4.16.4
   CPD-17927 + CPD-17931 -> a nascent peptidoglycan with D,D cross-links (meso-diaminopimelate containing) + D-alanine  (system)
   Genes: LUA64_RS11795 [WP_015761227.1]
2. D-alanyl-D-alanine carboxypeptidase;peptidoglycan DD-carboxypeptidase, EC 3.4.16.4
   CPD-17927 + H2O -> CPD-17926 + D-alanine  (system)
   Genes: LUA64_RS11795 [WP_015761227.1]
Subsystem: peptidoglycan maturation (meso-diaminopimelate containing)

1. dolichol phosphate glucosyltransferase
   UDP-alpha-D-glucose + omega-saturated C55 dolichol phosphate -> beta-D-glucosyl-(C55 omega-saturated dolichyl phosphate) + UDP  (system)
   Genes: LUA64_RS05855 [WP_009304630.1] or WP_015760208.1
   Evidence: PMID 16946469, 18596046
Subsystem: protein N-glycosylation (Haloferax volcanii)

1. NADP-dependent methylene tetrahydrofolate dehydrogenase;NADP+-dependent methylenetetrahydrofolate dehydrogenase;NADP-dependent methylenetetrahydrofolate dehydrogenase;5,10-methylenetetrahydrofolate:NADP+ oxidoreductase, EC 1.5.1.5
   (-)CH2H4folate + NADP+ <-> 5-10-METHENYL-THF-GLU-N + NADPH  (system)
   Genes: LUA64_RS13190 [WP_009609033.1]
2. methenyl tetrahydrofolate cyclohydrolase;methenyltetrahydrofolate cyclohydrolase;5,10-methenyltetrahydrofolate 5-hydrolase (decyclizing);5,10-methenyl-tetrahydropteroyl-[gamma-Glu] 5-hydrolase (decyclizing), EC 3.5.4.9
   5-10-METHENYL-THF-GLU-N + H2O <-> FORMYL-THF-GLU-N + H+  (system)
   Genes: LUA64_RS13190 [WP_009609033.1] or LUA64_RS13195 [WP_009609036.1]
Subsystem: formaldehyde oxidation VII (THF pathway)

1. methenyl tetrahydrofolate cyclohydrolase;methenyltetrahydrofolate cyclohydrolase;5,10-methenyltetrahydrofolate 5-hydrolase (decyclizing);5,10-methenyl-tetrahydropteroyl-[gamma-Glu] 5-hydrolase (decyclizing), EC 3.5.4.9
   5-10-METHENYL-THF-GLU-N + H2O <-> FORMYL-THF-GLU-N + H+  (system)
   Genes: LUA64_RS13190 [WP_009609033.1] or LUA64_RS13195 [WP_009609036.1]
Subsystem: L-histidine degradation III

1. malate dehydrogenase;malate dehydrogenase (NAD-linked);malate dehydrogenase (NAD), EC 1.1.1.37
   (S)-malate + NAD+ <-> NADH + oxaloacetate + H+  (system)
   Genes: mdh [WP_009304727.1]
Subsystem: L-aspartate degradation II

1. (R)-2-hydroxy-4-methylpentanoate CoA-transferase, EC 2.8.3.24
   (R)-2-hydroxy-4-methylpentanoate + 4-methylpentanoyl-CoA -> (R)-2-hydroxy-4-methylpentanoyl-CoA + 4-methylpentanoate  (system)
   Genes: LUA64_RS15025 [WP_009305553.1] or LUA64_RS15045 [WP_009305557.1]
Subsystem: L-leucine degradation IV (Stickland reaction)